One subsystem of 1196166.3 (emmamglass/PATHGENN), a genome-scale metabolic model of Listeria monocytogenes serotype 1/2a str. 10-0813: 11 reactions and 16 genes.
The model file names no subsystems; reactions are grouped by the subsystem or pathway that their identifiers have in BiGG, VMH, KEGG or MetaCyc, so a group may be only a fragment of its pathway.
Gene identifiers with a prefix, such as lmt:LMRG_00078, appear to be sequence matches in KEGG and can belong to other species.

1. ATP:5-dehydro-2-deoxy-D-gluconate 6-phosphotransferase, EC 2.7.1.92
   5-Dehydro-2-deoxy-D-gluconate + ATP ⇌ DKHP + ADP + H+  (cytosol)
   Genes: lmt:LMRG_00078

2. 2-Deoxy-5-Keto-D-Gluconic Acid 6-Phosphate Dihydroxyacetone Phosphate-Lyase, EC 4.1.2.29
   DKHP ⇌ 3-Oxopropanoate + Glycerone-phosphate  (cytosol)
   Genes: lmo:lmo2556

3. 1D-myo-Inositol 1-phosphate phosphohydrolase, EC 3.1.3.25
   Inositol 1-phosphate + H2O → L-Inositol + Phosphate  (cytosol)
   Genes: lmt:LMRG_00528 or eat:EAT1b_2794

4. 1D-myo-Inositol 4-phosphate phosphohydrolase, EC 3.1.3.25
   Inositol 4-phosphate + H2O → Phosphate + L-Inositol  (cytosol)
   Genes: lmt:LMRG_00528 or eat:EAT1b_2794

5. Scyllo-Inositol:Nad+ Oxidoreductase, EC 1.1.1.-, 1.1.1.370
   scyllo-Inositol + NAD ⇌ NADH + H+ + 2-Inosose  (cytosol)
   Genes: bkw:BkAM31D_22510

6. 2,4,6/3,5-pentahydroxycyclohexanone 2-isomerase, EC 5.3.99.-, 5.3.99.11
   (2R,3R,4S,5S,6R)-2,3,4,5,6-pentahydroxycyclohexanone ⇌ 2-Inosose  (cytosol)
   Genes: bami:KSO_000740

7. 2,4,6/3,5-Pentahydroxycyclohexanone hydro-lyase, EC 4.2.1.44
   2-Inosose → DKDI + H2O  (cytosol)
   Genes: gse:GT50_18755 or aalg:AREALGSMS7_04003 or eav:EH197_20120

8. scyllo-inositol:NADP+ oxidoreductase, EC 1.1.1.-, 1.1.1.371
   NADP + scyllo-Inositol ⇌ NADPH + H+ + 2-Inosose  (cytosol)
   Genes: bco:Bcell_0482 or liv:LIV_1702 or lmt:LMRG_01673 or chit:FW415_06790

9. D-Chiro-Inositol:Nad+ Oxidoreductase, EC 1.1.1.18, 1.1.1.369
   (+)-chiro-inositol + NAD ⇌ (2R,3R,4S,5S,6R)-2,3,4,5,6-pentahydroxycyclohexanone + NADH + H+  (cytosol)
   Genes: rbz:B9057_15570

10. 3D-(3,5/4)-Trihydroxycyclohexane-1,2-Dione Acylhydrolase (Decyclizing), EC 3.7.1.-, 3.7.1.22
   5-Deoxy glucuronic acid + H+ → H2O + DKDI  (cytosol)
   Genes: lmoc:LMOSLCC5850_0389

11. 5-Deoxy-Glucuranate Isomerase, EC 5.3.1.-
   5-Deoxy glucuronic acid ⇌ DKH  (cytosol)
   Genes: lmt:LMRG_00077

Genes: bami:KSO_000740, lmt:LMRG_00078, lmt:LMRG_00528, eat:EAT1b_2794, bkw:BkAM31D_22510, gse:GT50_18755, aalg:AREALGSMS7_04003, eav:EH197_20120, lmo:lmo2556, bco:Bcell_0482, liv:LIV_1702, lmt:LMRG_01673, chit:FW415_06790, rbz:B9057_15570, lmoc:LMOSLCC5850_0389, lmt:LMRG_00077

Subsystem: Inositol phosphate metabolism